Prokaryote_Universal (emmamglass/reconstructor): GA12 biosynthesis
Organism: an organism or community that the file does not name
6 reactions.
The model file names no subsystems; reactions are grouped by the subsystem or pathway that their identifiers have in BiGG, VMH, KEGG or MetaCyc, so a group may be only a fragment of its pathway.

reaction | equation | compartment | EC | gene rule | PMID
rxn44835_c: Ent-Kaur-16-Ene,Nadph:Oxygen Oxidoreductase (Hydroxylating) | O2 + ent-Kaurene + Red-NADPH-Hemoprotein-Reductases ⇌ H2O + H+ + Kaurenol + Flavin | cytosol | - | - | -
rxn45578_c: Ent-Kaur-16-Ene,Nadph:Oxygen Oxidoreductase (Hydroxylating) | O2 + Kaurenol + Red-NADPH-Hemoprotein-Reductases ⇌ 2 H2O + H+ + Kaurenal + Flavin | cytosol | - | - | -
rxn41106_c: Ent-Kaur-16-Ene,Nadph:Oxygen Oxidoreductase (Hydroxylating) | O2 + Kaurenal + Red-NADPH-Hemoprotein-Reductases ⇌ H2O + 2 H+ + Kaurenic acid + Flavin | cytosol | - | - | -
rxn45411_c: Ent-Kaurenoate Monooxygenase | O2 + Kaurenic acid + Red-NADPH-Hemoprotein-Reductases ⇌ H2O + H+ + (-)-Kaur-16-en-7beta-ol-19-oic acid + Flavin | cytosol | - | - | -
rxn46597_c: Ent-7Alpha-Hydroxykaur-16-En-19-Oate Monooxygenase | O2 + (-)-Kaur-16-en-7beta-ol-19-oic acid + Red-NADPH-Hemoprotein-Reductases ⇌ 2 H2O + H+ + Gibberellin A12 aldehyde + Flavin | cytosol | - | - | -
rxn48426_c: Ga12-Aldehyde Monooxygenase | O2 + Gibberellin A12 aldehyde + Red-NADPH-Hemoprotein-Reductases ⇌ H2O + 2 H+ + Gibberellin A12 + Flavin | cytosol | - | - | -